Fructose and mannose metabolism in Yarrowia lipolytica CLIB122
Subsystem of blankName (JBiaggi/GECKO), a genome-scale metabolic model of Yarrowia lipolytica CLIB122. It holds 16 reactions and 10 genes.

1. D-sorbitol dehydrogenase (D-fructose producing)
   NAD + D-glucitol + 4.23064 prot_Q6C648 -> H+_p+1 + NADH + D-fructose  (cytoplasm)
   Genes: YALI0E12463g

2. mannose-1-phosphate guanylyltransferase
   H+_p+1 + GTP + D-mannose 1-phosphate + 0.760472 prot_Q6CCU3 -> diphosphate + GDP-alpha-D-mannose  (cytoplasm)
   Genes: YALI0C06490g

3. mannitol dehydrogenase (reversible)
   H+_p+1 + NADPH + D-fructose + 1.7731 prot_Q6CDK7 -> D-mannitol + NADP(+)  (cytoplasm)
   Genes: YALI0B23188g

4. mannitol dehydrogenase
   D-mannitol + NADP(+) + 3.46038 prot_Q6CDK7 -> H+_p+1 + NADPH + D-fructose  (cytoplasm)
   Genes: YALI0B23188g

5. hexokinase (D-fructose:ATP)
   ATP + D-fructose + 0.26384 prot_F2Z672 -> H+_p+1 + ADP + D-fructose 6-phosphate  (cytoplasm)
   Genes: YALI0B22308g

6. mannose-6-phosphate isomerase (reversible)
   D-fructose 6-phosphate + 0.0898306 prot_Q6CE59 -> D-mannose 6-phosphate  (cytoplasm)
   Genes: YALI0B18348g

7. mannose-6-phosphate isomerase
   D-mannose 6-phosphate + 0.566678 prot_Q6CE59 -> D-fructose 6-phosphate  (cytoplasm)
   Genes: YALI0B18348g

8. 6-phosphofructo-2-kinase
   ATP + D-fructose 6-phosphate + 0.477621 prot_Q6C045 -> H+_p+1 + ADP + beta-D-fructose 2,6-bisphosphate  (cytoplasm)
   Genes: YALI0F27885g

9. fructose-2,6-bisphosphate 2-phosphatase
   beta-D-fructose 2,6-bisphosphate + H2O + 4.52472 prot_Q6C5J2 -> D-fructose 6-phosphate + phosphate  (cytoplasm)
   Genes: YALI0E17633g

10. 6-phosphofructo-2-kinase
   ATP + D-fructose 6-phosphate + 0.349361 prot_Q6C8B6 -> H+_p+1 + ADP + beta-D-fructose 2,6-bisphosphate  (cytoplasm)
   Genes: YALI0D21010g

11. phosphomannomutase (reversible)
   D-mannose 6-phosphate + 0.100128 prot_Q6C985 -> D-mannose 1-phosphate  (cytoplasm)
   Genes: YALI0D13112g

12. phosphomannomutase
   D-mannose 1-phosphate + 0.092998 prot_Q6C985 -> D-mannose 6-phosphate  (cytoplasm)
   Genes: YALI0D13112g

13. hexokinase (D-mannose:ATP)
   ATP + D-mannose + 0.26384 prot_F2Z672 -> H+_p+1 + ADP + D-mannose 6-phosphate  (cytoplasm)
   Genes: YALI0B22308g

14. L-sorbitol dehydrogenase (L-sorbose-producing)
   NAD + L-glucitol + 4.23064 prot_Q6C648 -> H+_p+1 + NADH + L-sorbose  (cytoplasm)
   Genes: YALI0E12463g

15. D-fructose 1-phosphate D-glyceraldehyde-3-phosphate-lyase
   D-fructose 1-phosphate + 1.35305 prot_Q6C4K5 -> D-glyceraldehyde + dihydroxyacetone phosphate  (cytoplasm)
   Genes: YALI0E26004g

16. D-fructose 1-phosphate D-glyceraldehyde-3-phosphate-lyase (reversible)
   D-glyceraldehyde + dihydroxyacetone phosphate + 1.11824 prot_Q6C4K5 -> D-fructose 1-phosphate  (cytoplasm)
   Genes: YALI0E26004g